Pathway: Homologous recombination - Shigella flexneri 2003036
KEGG pathway sfn03440
Organism: Shigella flexneri 2003036 (Prokaryotes > Bacteria > Enterobacteria > Shigella)
Derived from the reference map by orthology, which does not show that the pathway is active here.
Class: Genetic Information Processing > Replication and repair

Genes
SFy_4579: polyribonucleotide nucleotidyltransferase [K00962; EC 2.7.7.8]
SFy_2683: Crossover junction endodeoxyribonuclease RuvC [K01159; EC 3.1.21.10]
SFy_0933: helicase [K02314; EC 5.6.2.3]
SFy_5966: Replicative DNA helicase [K02314; EC 5.6.2.3]
SFy_0932: replication protein DnaC [K02315]
SFy_1181: replication protein [K02315]
SFy_6305: DNA replication protein dnaC [K02315]
SFy_4431: DNA primase [K02316; EC 2.7.7.101]
SFy_6307: primosomal protein I [K02317]
SFy_5617: DNA polymerase I [K02335; EC 2.7.7.7]
SFy_0236: DNA polymerase III subunit alpha [K02337; EC 2.7.7.7]
SFy_5360: DNA polymerase III subunit beta [K02338; EC 2.7.7.7]
SFy_6072: HolC [K02339; EC 2.7.7.7]
SFy_0873: HolA [K02340; EC 2.7.7.7]
SFy_1589: HolB [K02341; EC 2.7.7.7]
SFy_0274: DNA polymerase III subunit epsilon [K02342; EC 2.7.7.7]
SFy_0524: DnaX [K02343; EC 2.7.7.7]
SFy_6320: DNA polymerase III subunit psi [K02344; EC 2.7.7.7]
SFy_2655: DNA polymerase III subunit theta [K02345; EC 2.7.7.7]
SFy_5958: single-stranded DNA-binding protein [K03111]
SFy_2086: DNA topoisomerase III [K03169; EC 5.6.2.1]
SFy_0416: SbcC [K03546]
SFy_0417: SbcD [K03547]
SFy_2680: Holliday junction DNA helicase RuvA [K03550]
SFy_2679: Holliday junction ATP-dependent DNA helicase RuvB [K03551; EC 5.6.2.4]
SFy_3869: RecA [K03553]
SFy_3867: hypothetical protein [K03565]
SFy_4034: RecD [K03581; EC 3.1.11.5]
SFy_4035: exonuclease V subunit beta [K03582; EC 3.1.11.5]
SFy_4038: RecC [K03583; EC 3.1.11.5]
SFy_3732: DNA repair protein RecO [K03584]
SFy_5361: DNA replication and repair protein RecF [K03629]
SFy_3795: RecN [K03631]
SFy_5565: ATP-dependent DNA helicase RecQ [K03654; EC 5.6.2.4]
SFy_5260: ATP-dependent DNA helicase RecG [K03655; EC 5.6.2.4]
SFy_5550: DNA-dependent helicase II [K03657; EC 5.6.2.4]
SFy_5738: PriA [K04066; EC 5.6.2.4]
SFy_0521: PriC [K04067]
SFy_0527: hypothetical protein [K06187]
SFy_4099: RecJ [K07462; EC 3.1.-.-]
